A KEGG organism pathway
Organism: Polaromonas sp. Pch-P (Prokaryotes > Bacteria > Betaproteobacteria > Polaromonas)
Genes are placed on KEGG's reference pathway by orthology. The organism may not use every step.

[Reaction sequence 1 (genes listed for only part of it)]
1. Chorismate <=> 4-Hydroxybenzoate. Reaction R01302. No gene is listed for this step.
2. 4-Hydroxybenzoate + all-trans-Polyprenyl diphosphate => 4-Hydroxy-3-polyprenylbenzoate. all-trans-Polyprenyl diphosphate + 4-Hydroxybenzoate <=> 4-Hydroxy-3-polyprenylbenzoate + Diphosphate (R05000, EC 2.5.1.39). Catalysed by 4-hydroxybenzoate polyprenyltransferase: F7R28_04810.
3. 4-Hydroxy-3-polyprenylbenzoate => 2-Polyprenylphenol. Reaction R04985. No gene is listed for this step.
4. 2-Polyprenylphenol => 2-Polyprenyl-6-hydroxyphenol. Reaction R08768. No gene is listed for this step.
5. 2-Polyprenyl-6-hydroxyphenol => 2-Polyprenyl-6-methoxyphenol. 2-Polyprenyl-6-hydroxyphenol + S-Adenosyl-L-methionine <=> 2-Polyprenyl-6-methoxyphenol + S-Adenosyl-L-homocysteine (R08769, EC 2.1.1.222). Catalysed by 2-polyprenyl-6-hydroxyphenyl methylase / 3-demethylubiquinone-9 3-methyltransferase: ubiG (F7R28_09295).
6. 2-Polyprenyl-6-methoxyphenol => 2-Methoxy-6-all-trans-polyprenyl-1,4-benzoquinol. Reaction R12658. No gene is listed for this step.
7. 2-Methoxy-6-all-trans-polyprenyl-1,4-benzoquinol => 5-Methoxy-2-methyl-3-(all-trans-polyprenyl)benzene-1,4-diol. S-Adenosyl-L-methionine + 2-Methoxy-6-all-trans-polyprenyl-1,4-benzoquinol <=> S-Adenosyl-L-homocysteine + 5-Methoxy-2-methyl-3-(all-trans-polyprenyl)benzene-1,4-diol (R09737, EC 2.1.1.201). Catalysed by demethylmenaquinone methyltransferase / 2-methoxy-6-polyprenyl-1,4-benzoquinol methylase: ubiE (F7R28_19965).
8. 5-Methoxy-2-methyl-3-(all-trans-polyprenyl)benzene-1,4-diol => 3-Demethylubiquinol. 5-Methoxy-2-methyl-3-(all-trans-polyprenyl)benzene-1,4-diol + Reduced acceptor + Oxygen <=> 3-Demethylubiquinol + Acceptor + H2O (R12067, EC 1.14.99.60). Catalysed by 3-demethoxyubiquinol 3-hydroxylase: coq7 (F7R28_20575).
9. 3-Demethylubiquinol => Ubiquinol. S-Adenosyl-L-methionine + 3-Demethylubiquinol <=> S-Adenosyl-L-homocysteine + Ubiquinol (R12657, EC 2.1.1.64). Catalysed by 2-polyprenyl-6-hydroxyphenyl methylase / 3-demethylubiquinone-9 3-methyltransferase: ubiG.

[Further reactions]
  1,4-Dihydroxy-2-naphthoyl-CoA => 1,4-Dihydroxy-2-naphthoate. 1,4-Dihydroxy-2-naphthoyl-CoA + H2O <=> 1,4-Dihydroxy-2-naphthoate + CoA (R07262, EC 3.1.2.28). Catalysed by 1,4-dihydroxy-2-naphthoyl-CoA hydrolase: F7R28_03005.
  Demethylmenaquinol => Menaquinol. Demethylmenaquinol + S-Adenosyl-L-methionine <=> Menaquinol + S-Adenosyl-L-homocysteine (R09736, EC 2.1.1.163). Catalysed by demethylmenaquinone methyltransferase / 2-methoxy-6-polyprenyl-1,4-benzoquinol methylase: ubiE.
  Phylloquinone => Phylloquinol. Phylloquinone + NADH + H+ <=> Phylloquinol + NAD+ (R03816, EC 1.6.5.2). Catalysed by NAD(P)H dehydrogenase (quinone): F7R28_18720; NAD(P)H dehydrogenase (quinone): F7R28_10325.
  Links 2-Polyprenyl-3-methyl-6-methoxy-1,4-benzoquinone and 2-Polyprenyl-3-methyl-5-hydroxy-6-methoxy-1,4-benzoquinone. 2-Polyprenyl-3-methyl-6-methoxy-1,4-benzoquinone + Reduced acceptor + Oxygen <=> 2-Polyprenyl-3-methyl-5-hydroxy-6-methoxy-1,4-benzoquinone + Acceptor + H2O (R08775, EC 1.14.13.-). Catalysed by 3-demethoxyubiquinol 3-hydroxylase: coq7.
  Menaquinone => Menaquinol. Menaquinone + H+ + NADH <=> Menaquinol + NAD+ (R02964, EC 1.6.5.2). Catalysed by NAD(P)H dehydrogenase (quinone): F7R28_18720; NAD(P)H dehydrogenase (quinone): F7R28_10325.
  3-(4-Hydroxyphenyl)pyruvate => Homogentisate. 3-(4-Hydroxyphenyl)pyruvate + Oxygen <=> Homogentisate + CO2 (R02521, EC 1.13.11.27). Catalysed by 4-hydroxyphenylpyruvate dioxygenase: hppD (F7R28_00305), F7R28_09820.
  4-Hydroxybenzoyl-CoA => 4-Hydroxybenzoate. 4-Hydroxybenzoyl-CoA + H2O <=> 4-Hydroxybenzoate + CoA (R01301, EC 3.1.2.23). Catalysed by 4-hydroxybenzoyl-CoA thioesterase: F7R28_04990.
  2-Polyprenyl-6-methoxy-1,4-benzoquinone + S-Adenosyl-L-methionine <=> 2-Polyprenyl-3-methyl-6-methoxy-1,4-benzoquinone + S-Adenosyl-L-homocysteine (R08774). Catalysed by demethylmenaquinone methyltransferase / 2-methoxy-6-polyprenyl-1,4-benzoquinol methylase: ubiE.

Name of this pathway: Ubiquinone and other terpenoid-quinone biosynthesis - Polaromonas sp. Pch-P
KEGG pathway poo00130
Class: Metabolism > Metabolism of cofactors and vitamins
